Organism: Homo sapiens
Category: Metabolite Pathway / Metabolic

Description:
A triglyceride (TG, triacylglycerol, TAG, or triacylglyceride) is an ester derived from glycerol and three fatty acids. Triglycerides are the main constituents of body fat in humans and other animals, as well as vegetable fat. They are also present in the blood to enable the bidirectional transference of adipose fat and blood glucose from the liver, and are a major component of human skin oils. (Wikipedia) De novo biosynthesis of triglycerides is also known as the phosphatidic acid pathway, and it is mainly associated with the liver and adipose tissue. All membrane-localized enzymes are coloured dark green in the image. First, dihydroxyacetone phosphate (or glycerone phosphate) from glycolysis is used by the cytosolic enzyme glycerol-3-phosphate dehydrogenase [NAD(+)] to synthesize sn-glycerol 3-phosphate. Second, the mitochondrial outer membrane enzyme glycerol-3-phosphate acyltransferase esterifies an acyl-group to the sn-1 position of sn-glycerol 3-phosphate to form 1-acyl-sn-glycerol 3-phosphate (lysophosphatidic acid or LPA). The next three steps are localized to the endoplasmic reticulum membrane. The enzyme 1-acyl-sn-glycerol-3-phosphate acyltransferase converts LPA into phosphatidic acid (1,2-diacyl-sn-glycerol 3-phosphate) by esterifying an acyl-group to the sn-2 position of the glycerol backbone. Next, magnesium-dependent phosphatidate phosphatase catalyzes the conversion of phosphatidic acid into diacylglycerol. Last, the enzyme diacylglycerol O-acyltransferase synthesizes triacylglycerol from diacylglycerol and a fatty acyl-CoA.

Reactions and transport:
1. NADH + Dihydroxyacetone phosphate + Hydrogen Ion => NAD + Glycerol 3-phosphate; catalyst: Glycerol-3-phosphate dehydrogenase [NAD(+)], cytoplasmic (GPD1)
2. Arachidonyl-CoA + Glycerol 3-phosphate => Coenzyme A + LPA(20:4(5Z,8Z,11Z,14Z)/0:0); catalyst: Glycerol-3-phosphate acyltransferase 1, mitochondrial (GPAM)
3. LPA(20:4(5Z,8Z,11Z,14Z)/0:0) + Eicosadienoyl-CoA => Coenzyme A + PA(20:4(5Z,8Z,11Z,14Z)/20:2(11Z,14Z)); catalyst: 1-acyl-sn-glycerol-3-phosphate acyltransferase alpha (AGPAT1)
4. Water + PA(20:4(5Z,8Z,11Z,14Z)/20:2(11Z,14Z)) => DG(20:4(5Z,8Z,11Z,14Z)/20:2(11Z,14Z)/0:0) + Phosphate; catalyst: Phosphatidate phosphatase LPIN1 (LPIN1)
5. DG(20:4(5Z,8Z,11Z,14Z)/20:2(11Z,14Z)/0:0) + Eicosatetraenoyl-CoA => Coenzyme A + TG(20:4(5Z,8Z,11Z,14Z)/20:2(11Z,14Z)/20:4(8Z,11Z,14Z,17Z)); catalyst: Diacylglycerol O-acyltransferase 1 (DGAT1)

Linked pathways:
Glycolysis via Dihydroxyacetone phosphate

Proteins:
Glycerol-3-phosphate acyltransferase 1, mitochondrial (GPAM, Q9HCL2); Glycerol-3-phosphate dehydrogenase [NAD(+)], cytoplasmic (GPD1, P21695); 1-acyl-sn-glycerol-3-phosphate acyltransferase alpha (AGPAT1, Q99943); Diacylglycerol O-acyltransferase 1 (DGAT1, O75907); Phosphatidate phosphatase LPIN1 (LPIN1, Q14693)

Metabolites:
Arachidonyl-CoA; Coenzyme A; DG(20:4(5Z,8Z,11Z,14Z)/20:2(11Z,14Z)/0:0); Dihydroxyacetone phosphate; Eicosadienoyl-CoA; Eicosatetraenoyl-CoA; Glycerol 3-phosphate; Hydrogen Ion; LPA(20:4(5Z,8Z,11Z,14Z)/0:0); NAD; NADH; PA(20:4(5Z,8Z,11Z,14Z)/20:2(11Z,14Z)); Phosphate; TG(20:4(5Z,8Z,11Z,14Z)/20:2(11Z,14Z)/20:4(8Z,11Z,14Z,17Z)); Water

References:
PMID 18238778, PMID 21873652, PMID 16214399, PMID 8944226, PMID 24549054, PMID 7772607, PMID 14702039, PMID 17974005

Pathway: De Novo Triacylglycerol Biosynthesis TG(20:4(5Z,8Z,11Z,14Z)/20:2(11Z,14Z)/20:4(8Z,11Z,14Z,17Z)) (SMP0035266, PW036168)